De Novo Triacylglycerol Biosynthesis TG(22:0/18:3(6Z,9Z,12Z)/22:0) (SMP0019830, PW020705)

Organism: Homo sapiens
Category: Metabolite Pathway / Metabolic

Description:
A triglyceride (TG, triacylglycerol, TAG, or triacylglyceride) is an ester derived from glycerol and three fatty acids. Triglycerides are the main constituents of body fat in humans and other animals, as well as vegetable fat. They are also present in the blood to enable the bidirectional transference of adipose fat and blood glucose from the liver, and are a major component of human skin oils. (Wikipedia) De novo biosynthesis of triglycerides is also known as the phosphatidic acid pathway, and it is mainly associated with the liver and adipose tissue. All membrane-localized enzymes are coloured dark green in the image. First, dihydroxyacetone phosphate (or glycerone phosphate) from glycolysis is used by the cytosolic enzyme glycerol-3-phosphate dehydrogenase [NAD(+)] to synthesize sn-glycerol 3-phosphate. Second, the mitochondrial outer membrane enzyme glycerol-3-phosphate acyltransferase esterifies an acyl-group to the sn-1 position of sn-glycerol 3-phosphate to form 1-acyl-sn-glycerol 3-phosphate (lysophosphatidic acid or LPA). The next three steps are localized to the endoplasmic reticulum membrane. The enzyme 1-acyl-sn-glycerol-3-phosphate acyltransferase converts LPA into phosphatidic acid (1,2-diacyl-sn-glycerol 3-phosphate) by esterifying an acyl-group to the sn-2 position of the glycerol backbone. Next, magnesium-dependent phosphatidate phosphatase catalyzes the conversion of phosphatidic acid into diacylglycerol. Last, the enzyme diacylglycerol O-acyltransferase synthesizes triacylglycerol from diacylglycerol and a fatty acyl-CoA.

Steps:
1. NADH + Dihydroxyacetone phosphate + Hydrogen Ion => NAD + Glycerol 3-phosphate; catalysed by Glycerol-3-phosphate dehydrogenase [NAD(+)], cytoplasmic (GPD1)
2. Docosanoyl-CoA + Glycerol 3-phosphate => Coenzyme A + LPA(22:0/0:0); catalysed by Glycerol-3-phosphate acyltransferase 1, mitochondrial (GPAM)
3. gamma-Linolenoyl-CoA + LPA(22:0/0:0) => Coenzyme A + PA(22:0/18:3(6Z,9Z,12Z)); catalysed by 1-acyl-sn-glycerol-3-phosphate acyltransferase alpha (AGPAT1)
4. PA(22:0/18:3(6Z,9Z,12Z)) + Water => DG(22:0/18:3(6Z,9Z,12Z)/0:0) + Phosphate; catalysed by Phosphatidate phosphatase LPIN1 (LPIN1)
5. DG(22:0/18:3(6Z,9Z,12Z)/0:0) + Docosanoyl-CoA => Coenzyme A + TG(22:0/18:3(6Z,9Z,12Z)/22:0); catalysed by Diacylglycerol O-acyltransferase 1 (DGAT1)

Linked pathways:
Glycolysis via Dihydroxyacetone phosphate

Proteins:
Glycerol-3-phosphate acyltransferase 1, mitochondrial (GPAM, Q9HCL2); Glycerol-3-phosphate dehydrogenase [NAD(+)], cytoplasmic (GPD1, P21695); 1-acyl-sn-glycerol-3-phosphate acyltransferase alpha (AGPAT1, Q99943); Diacylglycerol O-acyltransferase 1 (DGAT1, O75907); Phosphatidate phosphatase LPIN1 (LPIN1, Q14693)

Metabolites:
Coenzyme A; DG(22:0/18:3(6Z,9Z,12Z)/0:0); Dihydroxyacetone phosphate; Docosanoyl-CoA; Glycerol 3-phosphate; Hydrogen Ion; LPA(22:0/0:0); NAD; NADH; PA(22:0/18:3(6Z,9Z,12Z)); Phosphate; TG(22:0/18:3(6Z,9Z,12Z)/22:0); Water; gamma-Linolenoyl-CoA

References:
PMID 18238778, PMID 21873652, PMID 16214399, PMID 8944226, PMID 24549054, PMID 7772607, PMID 14702039, PMID 17974005